# Cardiolipin Biosynthesis CL(i-12:0/a-17:0/a-21:0/i-19:0) (SMP0050176, PW051084)

Organism: Homo sapiens
Category: Disease

## Summary
Cardiolipin (CL) is an important component of the inner mitochondrial membrane where it constitutes about 20% of the total lipid composition. It is essential for the optimal function of numerous enzymes that are involved in mitochondrial energy metabolism. (Wikipedia) Cardiolipin biosynthesis occurs mainly in the mitochondria, but there also exists an alternative synthesis route for CDP-diacylglycerol that takes place in the endoplasmic reticulum. This second route may supplement this pathway. All membrane-localized enzymes are coloured dark green in the image. First, dihydroxyacetone phosphate (or glycerone phosphate) from glycolysis is used by the cytosolic enzyme glycerol-3-phosphate dehydrogenase [NAD(+)] to synthesize sn-glycerol 3-phosphate. Second, the mitochondrial outer membrane enzyme glycerol-3-phosphate acyltransferase esterifies an acyl-group to the sn-1 position of sn-glycerol 3-phosphate to form 1-acyl-sn-glycerol 3-phosphate (lysophosphatidic acid or LPA). Third, the enzyme 1-acyl-sn-glycerol-3-phosphate acyltransferase converts LPA into phosphatidic acid (PA or 1,2-diacyl-sn-glycerol 3-phosphate) by esterifying an acyl-group to the sn-2 position of the glycerol backbone. PA is then transferred to the inner mitochondrial membrane to continue cardiolipin synthesis. Fourth, magnesium-dependent phosphatidate cytidylyltransferase catalyzes the conversion of PA into CDP-diacylglycerol. Fifth, CDP-diacylglycerol--glycerol-3-phosphate 3-phosphatidyltransferase synthesizes phosphatidylglycerophosphate (PGP). Sixth, phosphatidylglycerophosphatase and protein-tyrosine phosphatase dephosphorylates PGP to form phosphatidylglycerol (PG). Last, cardiolipin synthase catalyzes the synthesis of cardiolipin by transferring a phosphatidyl group from a second CDP-diacylglycerol to PG. It requires a divalent metal cation cofactor. Newly synthesized cardiolipins undergo remodeling, a process carried out by the enzyme tafazzin. A mutated tafazzin gene disrupts this post-synthetic remodeling and causes Barth syndrome (BTHS), an X-linked human disease (PMID: 16973164). BTHS patients seem to lack acyl specificity and consequently, many potential cardiolipin species can exist (PMID: 16226238).

## Proteins
Phosphatidate cytidylyltransferase 2 (CDS2, O95674); Cardiolipin synthase (CRLS1, Q9UJA2); CDP-diacylglycerol--glycerol-3-phosphate 3-phosphatidyltransferase, mitochondrial (PGS1, Q32NB8); Glycerol-3-phosphate acyltransferase 1, mitochondrial (GPAM, Q9HCL2); Glycerol-3-phosphate dehydrogenase [NAD(+)], cytoplasmic (GPD1, P21695); Phosphatidylglycerophosphatase and protein-tyrosine phosphatase 1 (PTPMT1, Q8WUK0); 1-acyl-sn-glycerol-3-phosphate acyltransferase epsilon (AGPAT5, Q9NUQ2)

## Metabolites
Anteisoheptadecanoyl-CoA; CDP-DG(a-21:0/i-19:0); CDP-DG(i-12:0/a-17:0); CL(i-12:0/a-17:0/a-21:0/i-19:0); Coenzyme A; Cytidine monophosphate; Cytidine triphosphate; Dihydroxyacetone phosphate; Glycerol 3-phosphate; Hydrogen Ion; Isododecanoyl-CoA; LPA(i-12:0/0:0); NAD; NADH; PA(i-12:0/a-17:0); PG(i-12:0/a-17:0); PGP(i-12:0/a-17:0); Phosphate; Pyrophosphate; Water

## Steps
1. NADH + Dihydroxyacetone phosphate + Hydrogen Ion => NAD + Glycerol 3-phosphate; enzyme: Glycerol-3-phosphate dehydrogenase [NAD(+)], cytoplasmic (GPD1)
2. Isododecanoyl-CoA + Glycerol 3-phosphate => Coenzyme A + LPA(i-12:0/0:0); enzyme: Glycerol-3-phosphate acyltransferase 1, mitochondrial (GPAM)
3. LPA(i-12:0/0:0) + Anteisoheptadecanoyl-CoA => Coenzyme A + PA(i-12:0/a-17:0); enzyme: 1-acyl-sn-glycerol-3-phosphate acyltransferase epsilon (AGPAT5)
4. Cytidine triphosphate + PA(i-12:0/a-17:0) => CDP-DG(i-12:0/a-17:0) + Pyrophosphate; enzyme: Phosphatidate cytidylyltransferase 2 (CDS2); EC 2.7.7.41
5. CDP-DG(i-12:0/a-17:0) + Glycerol 3-phosphate => Cytidine monophosphate + PGP(i-12:0/a-17:0); enzyme: CDP-diacylglycerol--glycerol-3-phosphate 3-phosphatidyltransferase, mitochondrial (PGS1); EC 2.7.8.5
6. Water + PGP(i-12:0/a-17:0) => Phosphate + PG(i-12:0/a-17:0); enzyme: Phosphatidylglycerophosphatase and protein-tyrosine phosphatase 1 (PTPMT1)
7. CDP-DG(a-21:0/i-19:0) + PG(i-12:0/a-17:0) => Cytidine monophosphate + CL(i-12:0/a-17:0/a-21:0/i-19:0); enzyme: Cardiolipin synthase (CRLS1)

## Linked pathways
Glycolysis via Dihydroxyacetone phosphate

## References
PMID 16678169, PMID 21173190, PMID 22409430, PMID 18238778, PMID 16460752, PMID 24549054, PMID 7772607, PMID 14702039, PMID 17974005